KT2440-Final (SBRG/Pseudomonas_putida_GEMs): Sulfur metabolism
Organism: Pseudomonas putida KT2440
7 reactions and 8 genes.
The model file names no subsystems; reactions are grouped by the subsystem or pathway that their identifiers have in BiGG, VMH, KEGG or MetaCyc, so a group may be only a fragment of its pathway.

1. adenosine 5 phosphosulfate reductase, EC 1.8.4.10
   Adenosine 5'-phosphosulfate + Reduced thioredoxin => AMP + 2 H+ + Sulfite + Oxidized thioredoxin  (cytosol)
   Genes: (cysH [PP_2328] and trx [PP_0510]) or (cysH [PP_2328] and trxC [PP_5069]) or (cysH [PP_2328] and trxA [PP_5215])

2. adenosine 5 phosphosulfate reductase
   Adenosine 5'-phosphosulfate + Glutaredoxin (reduced) => AMP + Glutaredoxin (oxidized) + 2 H+ + Sulfite  (cytosol)
   Genes: (cysH [PP_2328] and grxC [PP_5054]) or (cysH [PP_2328] and grx [PP_2958])

3. FMNH2 dependent monooxygenase pentanesulfonate
   Reduced FMN + O2 + Pentanesulfonate => FMN + H2O + H+ + Pentanal + Sulfite  (cytosol)
   Genes: ssuD [PP_0238]

4. FMNH2 dependent dimethylsulfone monooxygenase
   Dimethyl sulfone + 2 Reduced FMN + 2 O2 => Formaldehyde + 2 FMN + 2 H2O + H+ + Methanesulfonate  (cytosol)
   Genes: PP_2765

5. Metanesulfonate reductase NADPH2, EC 1.8.2.2
   Methanethiol + 3 H2O + 3 NADP+ <=> 4 H+ + Methanesulfonate + 3 NADPH  (cytosol)

6. FMNH2 dependent monooxygenase
   Reduced FMN + O2 + Taurine => Aminoacetaldehyde + FMN + H2O + H+ + Sulfite  (cytosol)
   Genes: ssuD [PP_0238]

7. Aminoacetaldehyde oxidation
   Aminoacetaldehyde + H2O + NAD+ => Glycine + 2 H+ + NADH  (cytosol)